One subsystem of Shewanella_oneidensis_MR-1_SEED_model (yw595/SEED), a genome-scale metabolic model of Shewanella oneidensis: 4 reactions and 7 genes.

- Acetyl-CoA + Dihydrolipoamide ⇌ CoA + S-Acetyldihydrolipoamide in the cytosol. acetyl-CoA:enzyme N6-(dihydrolipoyl)lysine S-acetyltransferase (EC 2.3.1.12), encoded by peg.412.
- Lipoamide + 2-Hydroxyethyl-ThPP ⇌ TPP + S-Acetyldihydrolipoamide in the cytosol. 2-(alpha-Hydroxyethyl)thiamine diphosphate:lipoamide (EC 1.2.4.1), encoded by peg.411.
- Pyruvate + TPP + H+ → CO2 + 2-Hydroxyethyl-ThPP in the cytosol. pyruvate:thiamin diphosphate acetaldehydetransferase (EC 1.2.4.1), encoded by (peg.3168) or (peg.411) or (peg.4211 and peg.4212).
- H2O + NAD + Acetaldehyde → NADH + Acetate + 2 H+ in the cytosol. Acetaldehyde:NAD+ oxidoreductase (EC 1.2.1.5), encoded by (peg.3568) or (peg.4340).

Subsystem: Pyruvate metabolism II: acetyl-CoA, acetogenesis from pyruvate